SRR9222326.asm1 (Gibbons-Lab/2021_microbiome_course_data): Inositol phosphate metabolism
Organism: an organism or community that the file does not name
3 reactions and 2 genes.
The model file names no subsystems; reactions are grouped by the subsystem or pathway that their identifiers have in BiGG, VMH, KEGG or MetaCyc, so a group may be only a fragment of its pathway.

reaction | equation | compartment | EC | gene rule | PMID
MI1PS: Myo Inositol 1 phosphate synthase | D-Glucose 6-phosphate -> 1D-myo-Inositol 1-phosphate | cytosol | 5.5.1.4 | - | -
MI3PS: 1D-myo-inositol-3-phosphate lyase (isomerizing) | D-Glucose 6-phosphate <-> 1D-myo-Inositol 3-phosphate | cytosol | 5.5.1.4 | - | -
MI3PP: 1D-myo-Inositol 3-phosphate phosphohydrolase | H2O + 1D-myo-Inositol 3-phosphate -> Myo-Inositol + Phosphate | cytosol | 3.1.3.25 | k141_153_18 or k141_87_45 | -